Streptomycin biosynthesis in Campylobacter jejuni subsp. jejuni 81116
Subsystem of 407148.6 (emmamglass/PATHGENN), a genome-scale metabolic model of Campylobacter jejuni subsp. jejuni 81116. It holds 5 reactions and 5 genes.
The model file names no subsystems; reactions are grouped by the subsystem or pathway that their identifiers have in BiGG, VMH, KEGG or MetaCyc, so a group may be only a fragment of its pathway.
The model names genes by KEGG entries, such as cjj:CJJ81176_0163. These are probably homologs, not this organism's own genes.

- Inositol 3-phosphate + H2O => Phosphate + L-Inositol in the cytosol. Myo-Inositol-1(Or 4)-Monophosphatase (EC 3.1.3.25), encoded by cjj:CJJ81176_0163.
- NAD + L-Inositol <=> 2-Inosose + NADH + H+ in the cytosol. myo-Inositol:NAD+ 2-oxidoreductase (EC 1.1.1.18), encoded by cspf:CSF_1180.
- Glucose-1-phosphate + TTP <=> dTDPglucose + PPi in the cytosol. Dttp:Alpha-D-Glucose-1-Phosphate Thymidylyltransferase (EC 2.7.7.24), encoded by cju:C8J_1076.
- dTDPglucose => H2O + dTDP-4-oxo-6-deoxy-D-glucose in the cytosol. Dtdp-Glucose 4,6-Dehydratase (EC 4.2.1.46), encoded by cju:C8J_1077.
- dTDP-4-oxo-6-deoxy-D-glucose <=> dTDP-4-oxo-L-rhamnose in the cytosol. dTDP-4-dehydro-6-deoxy-D-glucose 3,5-epimerase (EC 5.1.3.13), encoded by ppun:PP4_39930.